One subsystem of ecoli_k12_genome (kshitijtandon/fisabio-gapseq-workshop), a genome-scale metabolic model of an organism or community that the file does not name: 10 reactions and 5 genes.

- H2O + S-Adenosyl-homocysteine <-> Adenine + S-Ribosylhomocysteine in the cytosol. S-Adenosyl-L-homocysteine homocysteinylribohydrolase (EC 3.2.2.9), encoded by NP_414701.1.
- H2O + 5-Methylthioadenosine <-> Adenine + 5-Methylthio-D-ribose in the cytosol. Methylthioadenosine methylthioribohydrolase (EC 3.2.2.9, 3.2.2.16), encoded by NP_414701.1.
- H2O + 5'-Deoxyadenosine <-> Adenine + 5'-deoxyribose in the cytosol. 5'-deoxyadenosine nuclosidase (EC 3.2.2.9), encoded by NP_414701.1.
- H2O + 5'-Deoxyadenosine <-> Adenine + 5-Deoxy-D-ribose in the cytosol. 5'-deoxyadenosine nuclosidase (EC 3.2.2.9), encoded by NP_414701.1.
- H2O + S-Ribosylhomocysteine <-> Homocysteine + D-Ribose in the cytosol. S-(5-deoxy-D-ribos-5-yl)-L-homocysteine homocysteine-lyase (EC 4.4.1.21, 3.13.1.2), encoded by NP_417172.1.
- Homocysteine + 5-Methyltetrahydropteroyltri-L-glutamate -> L-Methionine + Tetrahydropteroyltri-L-glutamate in the cytosol. 5-Methyltetrahydropteroyltri-L-glutamate:L-homocysteine S-methyltransferase (EC 2.1.1.14), encoded by NP_418273.1.
- H2O + ATP + L-Methionine -> PPi + Phosphate + H+ + S-Adenosyl-L-methionine in the cytosol. ATP:L-methionine S-adenosyltransferase (EC 2.5.1.6, 2.4.2.13), encoded by NP_417417.1.
- 5-Methyltetrahydropteroyltri-L-glutamate + Selenohomocysteine <-> Tetrahydropteroyltri-L-glutamate + Selenomethionine in the cytosol. 5-methyltetrahydropteroyltri-L-glutamate:L-selenohomocysteine Se-methyltransferase (EC 2.1.1.14), encoded by NP_418273.1 or NP_418443.1.
- H2O + ATP + Selenomethionine -> PPi + Phosphate + H+ + Se-Adenosylselenomethionine in the cytosol. ATP:L-selenomethione S-adenosyltransferase (EC 2.5.1.6, 2.4.2.13), encoded by NP_417417.1.
- S-Ribosylhomocysteine <-> Homocysteine + 4-5-dihydroxy-2-3-pentanedione in the cytosol. S-ribosylhomocysteine lyase (EC 4.4.1.21, 3.13.1.2), encoded by NP_417172.1.

Genes: NP_417417.1, NP_414701.1, NP_417172.1, NP_418273.1, NP_418443.1

Subsystem: S-adenosyl-L-methionine salvage I